A KEGG organism pathway
Organism: Blattabacterium sp. (Nauphoeta cinerea) (Prokaryotes > Bacteria > Bacteroidota > Blattabacterium)
Derived from the reference map by orthology, which does not show that the pathway is active here.

Genes
* K645_1851: Protease degQ [K04771; EC 3.4.21.107]
* K645_586: RNA polymerase sigma-54 factor [K03092]
* K645_1936: Cytochrome c oxidase subunit 1-like protein, bacteroid [K15862; EC 7.1.1.9]
* K645_1931: Cytochrome C Oxidase Cbb3-Type Subunit III [K00406]

This pathway is Two-component system - Blattabacterium sp. (Nauphoeta cinerea).
KEGG pathway blu02020
Class: Environmental Information Processing > Signal transduction
